One subsystem of Path2Models BMID000000142824, a genome-scale metabolic model of Neisseria meningitidis serogroup B (strain M01-240149): 4 reactions and 1 gene.
The model assigns no subsystems; reactions are grouped by the KEGG pathway of their KEGG reaction, so a group may be only a fragment of its pathway. Arrows are two-way because the pipeline did not curate directions.

1. Plasmanylcholine 2-acylhydrolase, EC 3.1.1.4
   1-alkyl-sn-glycero-3-phosphocholine + fatty acid anion ⇌ 2-acyl-1-alkyl-sn-glycero-3-phosphocholine + H2O  (intracellular)
   Genes: NMBM01240149_1626
   KEGG R07387

2. Acyl-CoA:1-alkyl-sn-glycero-3-phosphocholine O-acyltransferase, EC 2.3.1.23, 2.3.1.63
   1-alkyl-sn-glycero-3-phosphocholine + acyl-CoA ⇌ CoA + 2-acyl-1-alkyl-sn-glycero-3-phosphocholine  (intracellular)
   Genes: NMBM01240149_1626
   KEGG R03438

3. Plasmenylethanolamine 2-acylhydrolase, EC 3.1.1.4
   1-(alk-1-enyl)-sn-glycero-3-phosphoethanolamine + fatty acid anion ⇌ 1-(alk-1-enyl)-2-acyl-sn-glycero-3-phosphoethanolamine + H2O  (intracellular)
   Genes: NMBM01240149_1626
   KEGG R07379

4. Acyl-CoA:1-alkenylglycerophosphoethanolamine O-acyltransferase, EC 2.3.1.121
   CoA + 1-(alk-1-enyl)-2-acyl-sn-glycero-3-phosphoethanolamine ⇌ acyl-CoA + 1-(alk-1-enyl)-sn-glycero-3-phosphoethanolamine  (intracellular)
   Genes: NMBM01240149_1626
   KEGG R04413

Subsystem: Ether lipid metabolism